Glycolysis/gluconeogenesis in Streptococcus sanguinis SK1059
Subsystem of AGORA2 Streptococcus sanguinis SK1059, a genome-scale metabolic model of Streptococcus sanguinis SK1059, version 2.01. It holds 33 reactions and 50 genes.

1. 6-phospho-beta-glucosidase, EC 3.2.1.86
   H2O + Salicin 6-phosphate -> 2-(Hydroxymethyl)phenol + D-Glucose 6-phosphate  (cytosol)
   Genes: WP_002926725.1 or HMPREF9396_RS03495 or HMPREF9396_RS09690 or WP_032908069.1 or HMPREF9396_RS09610
   MetaNetX MNXR68225

2. alpha-D-Glucose 6-phosphate ketol-isomerase, EC 5.3.1.9
   D-Glucose 6-phosphate <-> beta-D-glucose 6-phosphate  (cytosol)
   Genes: HMPREF9396_RS07975 or WP_032908251.1
   MetaNetX MNXR69084

3. beta-D-Glucose 6-phosphate ketol-isomerase, EC 5.3.1.9
   beta-D-glucose 6-phosphate <-> D-Fructose 6-phosphate  (cytosol)
   Genes: WP_032908251.1 or HMPREF9396_RS07975
   MetaNetX MNXR82946

4. Phosphofructokinase, EC 2.7.1.11
   ATP + D-Fructose 6-phosphate -> ADP + D-Fructose 1,6-bisphosphate + H+  (cytosol)
   Genes: 888823.3.990_22.peg
   MetaNetX MNXR102507

5. Fructose-Bisphosphate Aldolase, EC 4.1.2.13
   D-Fructose 1,6-bisphosphate <-> Dihydroxyacetone phosphate + Glyceraldehyde 3-phosphate  (cytosol)
   Genes: 888823.3.1431_5.peg
   Rhea 14732; KEGG R01068; MetaNetX MNXR99459

6. Triose-Phosphate Isomerase, EC 5.3.1.1
   Dihydroxyacetone phosphate <-> Glyceraldehyde 3-phosphate  (cytosol)
   Genes: 888823.3.980_45.peg
   KEGG R01015; MetaNetX MNXR104918

7. glyceraldehyde-3-phosphate dehydrogenase (NADP+) irreversible
   Glyceraldehyde 3-phosphate + H2O + NADP+ -> 3-Phospho-D-glycerate + 2 H+ + NADPH  (cytosol)
   Genes: HMPREF9396_RS05280

8. Phosphoglycerate Kinase, EC 2.7.2.3
   3-Phospho-D-glycerate + ATP <-> 3-Phospho-D-glyceroyl phosphate + ADP  (cytosol)
   Genes: 888823.3.2043_30.peg
   Rhea 14804; KEGG R01512; MetaNetX MNXR102538

9. Glyceraldehyde-3-Phosphate Dehydrogenase, EC 1.2.1.12, 1.2.1.59
   Glyceraldehyde 3-phosphate + NAD+ + phosphate <-> 3-Phospho-D-glyceroyl phosphate + H+ + NADH  (cytosol)
   Genes: 888823.3.1544_11.peg
   Rhea 10303; KEGG R01061; MetaNetX MNXR100040

10. D-Glyceraldehyde-3-phosphate:NADP+ oxidoreductase(phosphorylating), EC 1.2.1.13, 1.2.1.59
   Glyceraldehyde 3-phosphate + NADP+ + phosphate <-> 3-Phospho-D-glyceroyl phosphate + H+ + NADPH  (cytosol)
   Genes: 888823.3.1070_12.peg
   MetaNetX MNXR50925

11. Phosphoglycerate Mutase, EC 5.4.2.1, 5.4.2.11, 5.4.2.12
   D-Glycerate 2-phosphate <-> 3-Phospho-D-glycerate  (cytosol)
   Genes: 888823.3.1160_33.peg
   Rhea 15904; KEGG R01518; MetaNetX MNXR102547

12. Fructose-Bisphosphatase, EC 3.1.3.11
   D-Fructose 1,6-bisphosphate + H2O -> D-Fructose 6-phosphate + phosphate  (cytosol)
   Genes: 888823.3.789_9.peg
   MetaNetX MNXR99465

13. Glucose-6-Phosphate Isomerase, EC 5.3.1.9
   D-Glucose 6-phosphate <-> D-Fructose 6-phosphate  (cytosol)
   Genes: 888823.3.1617_27.peg
   MetaNetX MNXR102535

14. Phosphoglucomutase, EC 5.4.2.2, 5.4.2.5, 5.4.2.8
   D-Glucose 1-phosphate <-> D-Glucose 6-phosphate  (cytosol)
   Genes: HMPREF9396_RS03210 or WP_002924634.1
   KEGG R08639; MetaNetX MNXR102548

15. Salicin 6 phosphate glucohydrolase, EC 3.2.1.86
   H2O + Salicin 6-phosphate -> 2-(Hydroxymethyl)phenol + beta-D-glucose 6-phosphate  (cytosol)
   Genes: (WP_032908069.1 or HMPREF9396_RS09610 or WP_002926725.1 or HMPREF9396_RS03495 or HMPREF9396_RS09690) or (HMPREF9396_RS09610 or WP_032908069.1 or WP_002926725.1 or HMPREF9396_RS09690 or HMPREF9396_RS03495)
   MetaNetX MNXR54928

16. Arbutin 6-phosphate glucohydrolase, EC 3.2.1.86
   Arbutin 6-phosphate + H2O -> D-Glucose 6-phosphate + Hydroquinone  (cytosol)
   Genes: HMPREF9396_RS09610 or WP_032908069.1 or HMPREF9396_RS09690 or HMPREF9396_RS03495 or WP_002926725.1
   MetaNetX MNXR80352

17. Arbutin 6-phosphate glucohydrolase, EC 3.2.1.86
   Arbutin 6-phosphate + H2O -> beta-D-glucose 6-phosphate + Hydroquinone  (cytosol)
   Genes: (HMPREF9396_RS09610 or WP_032908069.1 or WP_002926725.1 or HMPREF9396_RS09690 or HMPREF9396_RS03495) or (WP_032908069.1 or HMPREF9396_RS09610 or HMPREF9396_RS03495 or HMPREF9396_RS09690 or WP_002926725.1)
   MetaNetX MNXR79708

18. Acetyl Coenzyme A Synthetase, EC 6.2.1.1
   Acetate + ATP + CoA -> Acetyl-CoA + AMP + Diphosphate  (cytosol)
   Rhea 23179; KEGG R00235; MetaNetX MNXR95413

19. pyruvate dehydrogenase (dihydrolipoamide) reversible, EC 2.3.1.12
   S-Acetyldihydrolipoamide + CoA <-> Acetyl-CoA + dihydrolipoamide  (cytosol)
   Genes: HMPREF9396_RS03345
   MetaNetX MNXR55828

20. pyruvate dehydrogenase (dihydrolipoamide dehydrogenase), EC 1.8.1.4
   dihydrolipoamide + NAD+ -> H+ + lipoamide + NADH  (cytosol)
   Genes: HMPREF9396_RS03550 or HMPREF9396_RS03350 or HMPREF9396_RS05050
   MetaNetX MNXR55548

21. alcohol dehydrogenase (ethanol), EC 1.1.1.1, 1.1.1.71
   Ethanol + NAD+ <-> Acetaldehyde + H+ + NADH  (cytosol)
   Genes: (HMPREF9396_RS09265 or WP_002896393.1 or HMPREF9396_RS06445 or HMPREF9396_RS04570 or HMPREF9396_RS08620) or (HMPREF9396_RS08620 or HMPREF9396_RS06445 or HMPREF9396_RS04570 or HMPREF9396_RS09265 or WP_002896393.1)
   Rhea 25293; KEGG R00754; MetaNetX MNXR95725

22. 6-phospho-beta-glucosidase, EC 3.2.1.86
   6-Phospho-beta-D-glucosyl-(1,4)-D-glucose + H2O -> D-Glucose 6-phosphate + D-glucose  (cytosol)
   Genes: (WP_002926725.1 or HMPREF9396_RS09690 or HMPREF9396_RS03495 or HMPREF9396_RS09610 or WP_032908069.1) or (HMPREF9396_RS09610 or WP_032908069.1 or HMPREF9396_RS09690 or HMPREF9396_RS03495 or WP_002926725.1)
   MetaNetX MNXR93692

23. aldose 1-epimerase (glucose), reversible, EC 5.1.3.3
   beta D-glucose <-> D-glucose  (cytosol)
   Genes: HMPREF9396_RS08650 or WP_002923461.1
   MetaNetX MNXR93728

24. Hexokinase (D-Glucose:ATP), EC 2.7.1.1, 2.7.1.2
   ATP + D-glucose -> ADP + D-Glucose 6-phosphate + H+  (cytosol)
   Genes: WP_002924859.1 or HMPREF9396_RS03775
   Rhea 17828; KEGG R00299; MetaNetX MNXR100612

25. Enolase, EC 4.2.1.11
   D-Glycerate 2-phosphate <-> H2O + Phosphoenolpyruvate  (cytosol)
   Genes: 888823.3.952_3.peg
   Rhea 10167; KEGG R00658; MetaNetX MNXR97932

26. Pyruvate Kinase, EC 2.7.1.40
   ADP + H+ + Phosphoenolpyruvate -> ATP + Pyruvate  (cytosol)
   Genes: 888823.3.989_36.peg
   Rhea 18160; KEGG R00200; MetaNetX MNXR103371

27. L-Lactate Dehydrogenase, EC 1.1.1.27
   L-lactate + NAD+ <-> H+ + NADH + Pyruvate  (cytosol)
   Genes: (DQM63_RS05915 [WP_002895436.1] or HMPREF9396_RS03120) or (DQM63_RS05915 [WP_002895436.1] or HMPREF9396_RS03120)
   Rhea 23447; KEGG R00703; MetaNetX MNXR101040

28. Pyruvate,phosphate dikinase., EC 2.7.9.1
   ATP + phosphate + Pyruvate -> AMP + H+ + Phosphoenolpyruvate + Diphosphate  (cytosol)
   Genes: WP_002924944.1 or HMPREF9396_RS03950
   MetaNetX MNXR4389

29. phosphoenolpyruvate synthase, EC 2.7.9.2
   ATP + H2O + Pyruvate -> AMP + 2 H+ + Phosphoenolpyruvate + phosphate  (cytosol)
   Genes: WP_002924978.1 or WP_032908188.1
   MetaNetX MNXR4414

30. fructose-1-phosphate kinase, EC 2.7.1.56
   ATP + D-Fructose 1-phosphate -> ADP + D-Fructose 1,6-bisphosphate + H+  (cytosol)
   Genes: ((WP_002924871.1 or HMPREF9396_RS03820) and (WP_002905951.1 or HMPREF9396_RS00605)) or (HMPREF9396_RS04185 or WP_002924986.1)
   MetaNetX MNXR2301

31. glucose-1-phosphate adenylyltransferase, EC 2.7.7.27
   ATP + D-Glucose 1-phosphate + H+ -> ADP alpha-D-glucoside(2-) + Diphosphate  (cytosol)
   Genes: HMPREF9396_RS05265 and (HMPREF9396_RS05270 or WP_002904142.1)
   MetaNetX MNXR33815

32. ATPD-glucose 6-phosphotransferase, EC 2.7.1.1
   ATP + beta D-glucose -> ADP + beta-D-glucose 6-phosphate + H+  (cytosol)
   Genes: WP_002924859.1 or HMPREF9396_RS03775
   MetaNetX MNXR5673

33. Phosphofructokinase, EC 2.7.1.11
   ATP + D-Tagatose 6-phosphate -> ADP + H+ + D-Tagatose 1,6-biphosphate  (cytosol)
   Genes: ((WP_002924871.1 or HMPREF9396_RS03820) and (HMPREF9396_RS00605 or WP_002905951.1)) or HMPREF9396_RS04890 or (WP_002924986.1 or HMPREF9396_RS04185)
   MetaNetX MNXR4173

Genes: WP_002926725.1, HMPREF9396_RS03495, HMPREF9396_RS09690, WP_032908069.1, HMPREF9396_RS09610, HMPREF9396_RS09265, WP_002896393.1, HMPREF9396_RS06445, HMPREF9396_RS04570, HMPREF9396_RS08620, HMPREF9396_RS05280, 888823.3.952_3.peg, 888823.3.1431_5.peg, 888823.3.789_9.peg, WP_002924871.1, HMPREF9396_RS03820, WP_002905951.1, HMPREF9396_RS00605, HMPREF9396_RS04185, WP_002924986.1, HMPREF9396_RS07975, WP_032908251.1, HMPREF9396_RS08650, WP_002923461.1, 888823.3.1544_11.peg, 888823.3.1070_12.peg, HMPREF9396_RS05265, HMPREF9396_RS05270, WP_002904142.1, WP_002924859.1, HMPREF9396_RS03775, DQM63_RS05915, HMPREF9396_RS03120, HMPREF9396_RS03345, HMPREF9396_RS03550, HMPREF9396_RS03350, HMPREF9396_RS05050, 888823.3.990_22.peg, HMPREF9396_RS04890, 888823.3.1617_27.peg, 888823.3.2043_30.peg, 888823.3.1160_33.peg, HMPREF9396_RS03210, WP_002924634.1, WP_002924944.1, HMPREF9396_RS03950, WP_002924978.1, WP_032908188.1, 888823.3.989_36.peg, 888823.3.980_45.peg